2-oxoglutarate decarboxylation to succinyl-CoA in an organism or community that the file does not name
Subsystem of GCA_042849935.1 (dienerlab/2026_strain_course), a genome-scale metabolic model of an organism or community that the file does not name. It holds 7 reactions and 7 genes.

1. pyruvate:NAD+ 2-oxidoreductase (CoA-acetylating), EC 1.8.1.4
   Pyruvate + NAD + CoA -> CO2 + NADH + Acetyl-CoA  (cytosol)
   Genes: BAABZL010000001_1_1021 or BAABZL010000001_1_111 or BAABZL010000001_1_2643 or BAABZL010000001_1_4639 or BAABZL010000001_1_5592

2. glycine synthase, EC 1.4.4.2
   NAD + Glycine + Tetrahydrofolate -> CO2 + NADH + NH3 + 5-10-Methylenetetrahydrofolate  (cytosol)
   Genes: BAABZL010000001_1_5595

3. Dihydrolipoamide:NAD+ oxidoreductase, EC 1.8.1.4
   NAD + Dihydrolipoamide <-> H+ + NADH + Lipoamide  (cytosol)
   Genes: BAABZL010000001_1_111 or BAABZL010000001_1_2610 or BAABZL010000001_1_2643 or BAABZL010000001_1_4639 or BAABZL010000001_1_5592

4. 2-oxoadipate dehydrogenase complex, EC 1.8.1.4
   H+ + NAD + CoA + 2-Oxoadipate -> CO2 + NADH + Glutaryl-CoA  (cytosol)
   Genes: BAABZL010000001_1_111 or BAABZL010000001_1_2610 or BAABZL010000001_1_2643 or BAABZL010000001_1_4639 or BAABZL010000001_1_5592

5. dihydrolipoylprotein:NAD+ oxidoreductase, EC 1.8.1.4
   NAD + Dihydrolipolprotein <-> H+ + NADH + Lipoylprotein  (cytosol)
   Genes: BAABZL010000001_1_111 or BAABZL010000001_1_2610 or BAABZL010000001_1_2643 or BAABZL010000001_1_4639 or BAABZL010000001_1_5592

6. 2-Oxoglutarate dehydrogenase complex, EC 1.8.1.4
   NAD + 2-Oxoglutarate + CoA -> CO2 + NADH + Succinyl-CoA  (cytosol)
   Genes: BAABZL010000001_1_111 or BAABZL010000001_1_2610 or BAABZL010000001_1_2643 or BAABZL010000001_1_4639 or BAABZL010000001_1_5592

7. enzyme N6-(dihydrolipoyl)lysine:NAD+ oxidoreductase, EC 1.8.1.4
   NAD + Dihydrolipoamide-E <-> H+ + NADH + Enzyme N6-(lipoyl)lysine  (cytosol)
   Genes: BAABZL010000001_1_111 or BAABZL010000001_1_2610 or BAABZL010000001_1_2643 or BAABZL010000001_1_4639 or BAABZL010000001_1_5592